Lysine biosynthesis in Pseudomonas japonica
Subsystem of 256466.0 (lanl/friendlyNets), a genome-scale metabolic model of Pseudomonas japonica. It holds 12 reactions and 12 genes.
The model file names no subsystems; reactions are grouped by the subsystem or pathway that their identifiers have in BiGG, VMH, KEGG or MetaCyc, so a group may be only a fragment of its pathway.

- N-Succinyl-L-2,6-diaminopimelate + 2-Oxoglutarate <-> N-Succinyl-L-2-amino-6-oxopimelate + L-Glutamate in the cytosol. N-Succinyl-L-2,6-diaminoheptanedioate:2-oxoglutarate amino-transferase (EC 2.6.1.17), encoded by SNS93510.1.
- H2O + N-Succinyl-L-2,6-diaminopimelate <-> Succinate + LL-2,6-Diaminopimelate in the cytosol. N-Succinyl-LL-2,6-diaminoheptanedioate amidohydrolase (EC 3.5.1.18), encoded by SNS93813.1.
- LL-2,6-Diaminopimelate <-> meso-2,6-Diaminopimelate in the cytosol. LL-2,6-Diaminoheptanedioate 2-epimerase (EC 5.1.1.7), encoded by SNS16206.1.
- UDP-N-acetylmuramoyl-L-alanyl-D-glutamate + ATP + meso-2,6-Diaminopimelate -> UDP-N-acetylmuramoyl-L-alanyl-D-gamma-glutamyl-meso-2-6-diaminopimelate + ADP + Phosphate + H+ in the cytosol. UDP-N-acetylmuramoyl-L-alanyl-D-glutamate:(L)-meso-2,6-diaminoheptanedioate gamma-ligase (ADP-forming) (EC 6.3.2.13), encoded by SNR89765.1.
- ATP + Ala-Ala + UDP-N-acetylmuramoyl-L-alanyl-D-gamma-glutamyl-meso-2-6-diaminopimelate -> ADP + Phosphate + H+ + UDP-N-acetylmuramoyl-L-alanyl-D-glutamyl-6-carboxy-L-lysyl-D-alanyl- D-alanine in the cytosol. UDP-N-acetylmuramoyl-L-alanyl-D-glutamyl-meso-2,6-diaminoheptanedioate:D-alanyl-D-alanine ligase(ADP-forming) (EC 6.3.2.10, 6.3.2.15), encoded by SNR89781.1.
- H+ + meso-2,6-Diaminopimelate -> CO2 + L-Lysine in the cytosol. meso-2,6-diaminoheptanedioate carboxy-lyase (L-lysine-forming) (EC 4.1.1.20), encoded by SNT31283.1 or SNS16221.1.
- Pyruvate + L-Aspartate4-semialdehyde <-> (2S,4S)-4-Hydroxy-2,3,4,5-tetrahydrodipicolinate + H2O + H+ in the cytosol. L-aspartate-4-semialdehyde hydro-lyase [adding pyruvate and cyclizing; (2S,4S)-4-hydroxy-2,3,4,5-tetrahydrodipicolinate-forming] (EC 4.3.3.7), encoded by SNS49533.1 or SNS45963.1 or SNS56817.1.
- H2O + NADP + tetrahydrodipicolinate <-> NADPH + H+ + (2S,4S)-4-Hydroxy-2,3,4,5-tetrahydrodipicolinate in the cytosol. 2,3,4,5-tetrahydrodipicolinate:NADP+ 4-oxidoreductase, encoded by SNS38733.1.
- H2O + NAD + tetrahydrodipicolinate <-> NADH + H+ + (2S,4S)-4-Hydroxy-2,3,4,5-tetrahydrodipicolinate in the cytosol. 2,3,4,5-tetrahydrodipicolinate:NAD+ 4-oxidoreductase (EC 1.17.1.8), encoded by SNS38733.1.
- L-2-Amino-6-oxopimelate -> H2O + H+ + tetrahydrodipicolinate in the cytosol. rxn03012 (EC 3.5.99.-), no gene assigned.
- tetrahydrodipicolinate + H2O + Succinyl-CoA -> CoA + N-Succinyl-L-2-amino-6-oxopimelate in the cytosol. Succinyl-CoA:2,3,4,5-tetrahydropyridine-2,6-dicarboxylate N-succinyltransferase (EC 2.3.1.117), encoded by SNS93687.1.
- NADP + tetrahydrodipicolinate <-> NADPH + H+ + Dihydrodipicolinate in the cytosol. 2,3,4,5-Tetrahydrodipicolinate:NADP+ oxidoreductase (EC 1.3.1.26), encoded by SNS38733.1.

Genes: SNS16206.1, SNR89765.1, SNT31283.1, SNS16221.1, SNS93510.1, SNR89781.1, SNS93687.1, SNS38733.1, SNS93813.1, SNS49533.1, SNS45963.1, SNS56817.1